Path2Models BMID000000141652: Ethylbenzene degradation
Organism: Nitrobacter hamburgensis (strain X14 / DSM 10229)
2 reactions and 2 genes.
The model assigns no subsystems; reactions are grouped by the KEGG pathway of their KEGG reaction, so a group may be only a fragment of its pathway. Arrows are two-way because the pipeline did not curate directions.

1. R05506, EC 2.3.1.-, 2.3.1.16
   CoA + 3-oxo-3-phenylpropionyl-CoA <-> acetyl-CoA(4-) + benzoyl-CoA  (intracellular)
   Genes: Nham_0358

2. R05440, EC 1.14.12.-
   H(+) + NADH(2-) + ethylbenzene + dioxygen <-> cis-1,2-dihydro-3-ethylcatechol + NAD(+)  (intracellular)
   Genes: Nham_2703

Genes: Nham_0358, Nham_2703